Cardiolipin Biosynthesis CL(12:0/a-15:0/i-18:0/i-24:0) (SMP0266735)

Organism: Mus musculus
Category: Metabolite Pathway / Metabolic

Summary
Cardiolipin (CL) is an important component of the inner mitochondrial membrane where it constitutes about 20% of the total lipid composition. It is essential for the optimal function of numerous enzymes that are involved in mitochondrial energy metabolism (Wikipedia). Cardiolipin biosynthesis occurs mainly in the mitochondria, but there also exists an alternative synthesis route for CDP-diacylglycerol that takes place in the endoplasmic reticulum. This second route may supplement this pathway. All membrane-localized enzymes are coloured dark green in the image. First, dihydroxyacetone phosphate (or glycerone phosphate) from glycolysis is used by the cytosolic enzyme glycerol-3-phosphate dehydrogenase [NAD(+)] to synthesize sn-glycerol 3-phosphate. Second, the mitochondrial outer membrane enzyme glycerol-3-phosphate acyltransferase esterifies an acyl-group to the sn-1 position of sn-glycerol 3-phosphate to form 1-acyl-sn-glycerol 3-phosphate (lysophosphatidic acid or LPA). Third, the enzyme 1-acyl-sn-glycerol-3-phosphate acyltransferase converts LPA into phosphatidic acid (PA or 1,2-diacyl-sn-glycerol 3-phosphate) by esterifying an acyl-group to the sn-2 position of the glycerol backbone. PA is then transferred to the inner mitochondrial membrane to continue cardiolipin synthesis. Fourth, magnesium-dependent phosphatidate cytidylyltransferase catalyzes the conversion of PA into CDP-diacylglycerol. Fifth, CDP-diacylglycerol--glycerol-3-phosphate 3-phosphatidyltransferase synthesizes phosphatidylglycerophosphate (PGP). Sixth, phosphatidylglycerophosphatase and protein-tyrosine phosphatase dephosphorylates PGP to form phosphatidylglycerol (PG). Last, cardiolipin synthase catalyzes the synthesis of cardiolipin by transferring a phosphatidyl group from a second CDP-diacylglycerol to PG. It requires a divalent metal cation cofactor.

References
PMID 3027100, PMID 3755721, PMID 3015943, PMID 1721057, PMID 16682971, PMID 16141072